iTT548 (Fxe/biomodels): Nucleotide Salvage Pathway
Organism: an organism or community that the file does not name
122 reactions and 69 genes.

reaction | equation | compartment | EC | gene rule | PMID
R087: ADP-ribose ribophosphohydrolase | Water + ADP-D-ribose → 2 Hydron + Adenosine 5'-monophosphate (AMP) + D-Ribose 5-phosphate | cytoplasm | 3.6.1.13 | TTC0160 or TTC0511 | -
R134: Adenosine 5'-monophosphate phosphohydrolase | Water + Adenosine 5'-monophosphate (AMP) → Orthophosphate + Adenosine | cytoplasm | 3.1.3.5 | TTC0964 or TTC1625 or TT_P0028 | -
R135: Adenosine:phosphate alpha-D-ribosyltransferase | Orthophosphate + Adenosine ⇌ D-Ribose 1-phosphate + Adenine | cytoplasm | 2.4.2.1 | TTC0194 or TTC1070 | -
R137: Deoxyadenosine:orthophosphate ribosyltransferase | Orthophosphate + Deoxyadenosine ⇌ 2-Deoxy-D-ribose 1-phosphate + Adenine | cytoplasm | 2.4.2.1 | TTC0194 or TTC1070 | -
R601: adenine phosphoribosyltransferase | 5-Phospho-alpha-D-ribose 1-diphosphate + Adenine → Diphosphate + Adenosine 5'-monophosphate (AMP) | cytoplasm | 2.4.2.7 | TTC1249 or TTC1250 | -
R139: ATP:AMP phosphotransferase | Adenosine 5'-triphosphate (ATP) + Adenosine 5'-monophosphate (AMP) → 2 Adenosine 5'-diphosphate (ADP) | cytoplasm | 2.7.4.3 | TTC1307 | -
R094: 1-(5-Phosphoribosyl)-5-amino-4-carboxyimidazole:L-aspartate ligase (ADP-forming) | L-Aspartate + Adenosine 5'-triphosphate (ATP) + 1-(5-Phospho-D-ribosyl)-5-amino-4-imidazolecarboxylate ⇌ Adenosine 5'-diphosphate (ADP) + Orthophosphate + Hydron + 1-(5'-Phosphoribosyl)-5-amino-4-(N-succinocarboxamide)-imidazole (SAICAR) | cytoplasm | 6.3.2.6 | TTC1151 | -
R101: ATP:dIDP phosphotransferase | Adenosine 5'-triphosphate (ATP) + 2'-Deoxyinosine-5'-diphosphate (dIDP) ⇌ Adenosine 5'-diphosphate (ADP) + 2'-Deoxyinosine-5'-triphosphate (dITP) | cytoplasm | 2.7.4.6 | TTC1798 | -
R108: ATP:dGDP phosphotransferase | Adenosine 5'-triphosphate (ATP) + 2'-Deoxyguanosine 5'-diphosphate (dGDP) ⇌ 2'-Deoxyguanosine 5'-triphosphate (dGTP) + Adenosine 5'-diphosphate (ADP) | cytoplasm | 2.7.4.6 | TTC1798 | - Closed in the default model.
R113: ATP:dGMP phosphotransferase | Adenosine 5'-triphosphate (ATP) + Deoxyguanosine monophosphate ⇌ Adenosine 5'-diphosphate (ADP) + 2'-Deoxyguanosine 5'-diphosphate (dGDP) | cytoplasm | 2.7.4.8 | TTC1197 | -
R116: ATP:GMP phosphotransferase | Adenosine 5'-triphosphate (ATP) + Guanosine 5'-phosphate (GMP) ⇌ Adenosine 5'-diphosphate (ADP) + Guanosine 5'-diphosphate (GDP) | cytoplasm | 2.7.4.8 | TTC1197 | -
R123: ATP:IDP phosphotransferase | Adenosine 5'-triphosphate (ATP) + Inosine 5'-diphosphate (IDP) ⇌ Adenosine 5'-diphosphate (ADP) + Inosine 5'-triphosphate (ITP) | cytoplasm | 2.7.4.6 | TTC1798 | -
R140: 2'-Deoxyadenosine 5'-diphosphate:oxidized-thioredoxin 2'- oxidoreductase | Adenosine 5'-diphosphate (ADP) + Reduced thioredoxin ⇌ Water + Oxidized thioredoxin + 2'-Deoxyadenosine 5'-diphosphate (dADP) | cytoplasm | 1.17.4.1 | TTC1930 and TT_P0161 and TT_P0162 | -
R141: ATP:dADP phosphotransferase | Adenosine 5'-triphosphate (ATP) + 2'-Deoxyadenosine 5'-diphosphate (dADP) → Deoxyadenosine 5'-triphosphate (dATP) + Adenosine 5'-diphosphate (ADP) | cytoplasm | 2.7.4.6 | TTC1798 | -
R142: ATP:dAMP phosphotransferase | Adenosine 5'-triphosphate (ATP) + Deoxyadenosine monophosphate (dAMP) ⇌ Adenosine 5'-diphosphate (ADP) + 2'-Deoxyadenosine 5'-diphosphate (dADP) | cytoplasm | 2.7.4.3 | TTC1307 | -
R154: ATP:UDP phosphotransferase | Adenosine 5'-triphosphate (ATP) + Uridine 5'-diphosphate (UDP) ⇌ Uridine 5'-triphosphate (UTP) + Adenosine 5'-diphosphate (ADP) | cytoplasm | 2.7.4.6 | TTC1798 | -
R155: ATP:CDP phosphotransferase | Adenosine 5'-triphosphate (ATP) + Cytidine 5'-diphosphate (CDP) ⇌ Cytidine 5'-triphosphate (CTP) + Adenosine 5'-diphosphate (ADP) | cytoplasm | 2.7.4.6 | TTC1798 | -
R156: ATP:dCDP phosphotransferase | Adenosine 5'-triphosphate (ATP) + 2'-Deoxycytidine diphosphate (dCDP) ⇌ Deoxycytidine 5'-triphosphate (dCTP) + Adenosine 5'-diphosphate (ADP) | cytoplasm | 2.7.4.6 | TTC1798 | -
R157: ATP:dUDP phosphotransferase | Adenosine 5'-triphosphate (ATP) + 2'-Deoxyuridine 5'-diphosphate (dUDP) ⇌ Adenosine 5'-diphosphate (ADP) + 2'-Deoxyuridine 5'-triphosphate (dUTP) | cytoplasm | 2.7.4.6 | TTC1798 | -
R158: ATP:dTDP phosphotransferase | Adenosine 5'-triphosphate (ATP) + Deoxythymidine 5'-diphosphate (dTDP) ⇌ Deoxythymidine triphosphate + Adenosine 5'-diphosphate (ADP) | cytoplasm | 2.7.4.6 | TTC1798 | -
R164: ATP:UMP phosphotransferase | Adenosine 5'-triphosphate (ATP) + Uridine 5'-monophosphate (UMP) ⇌ Adenosine 5'-diphosphate (ADP) + Uridine 5'-diphosphate (UDP) | cytoplasm | 2.7.4.14, 2.7.4.22 | TTC0089 or TTC0507 | -
R165: ATP:CMP phosphotransferase | Adenosine 5'-triphosphate (ATP) + Cytidine-5'-monophosphate (CMP) ⇌ Adenosine 5'-diphosphate (ADP) + Cytidine 5'-diphosphate (CDP) | cytoplasm | 2.7.4.14 | TTC0089 | -
R166: ATP:dCMP phosphotransferase | Adenosine 5'-triphosphate (ATP) + Deoxycytidine monophosphate ⇌ Adenosine 5'-diphosphate (ADP) + 2'-Deoxycytidine diphosphate (dCDP) | cytoplasm | 2.7.4.15 | TTC0089 | -
R167: ATP:dUMP phosphotransferase | Adenosine 5'-triphosphate (ATP) + Deoxyuridine 5'-phosphate (dUMP) ⇌ Adenosine 5'-diphosphate (ADP) + 2'-Deoxyuridine 5'-diphosphate (dUDP) | cytoplasm | 2.7.4.9 | TTC1243 | -
R168: ATP:dTMP phosphotransferase | Adenosine 5'-triphosphate (ATP) + Thymidine 5'-phosphat (Dtmp) ⇌ Adenosine 5'-diphosphate (ADP) + Deoxythymidine 5'-diphosphate (dTDP) | cytoplasm | 2.7.4.9 | TTC1243 | -
R169: ATP:uridine 5'-phosphotransferase | Adenosine 5'-triphosphate (ATP) + Uridine ⇌ Adenosine 5'-diphosphate (ADP) + Hydron + Uridine 5'-monophosphate (UMP) | cytoplasm | 2.7.1.48 | TTC0210 | - Closed in the default model.
R100: ATP:sulfate adenylyltransferase | Adenosine 5'-triphosphate (ATP) + Hydron + Sulfate → Diphosphate + Adenylyl sulfate | cytoplasm | 2.7.7.4 | TTC0307 | -
R146: (S)-dihydroorotate amidohydrolase | Water + (S)-Dihydroorotate ⇌ Hydron + N-Carbamoyl-L-aspartate | cytoplasm | 3.5.2.3 | TTC0426 | -
R151: dCTP aminohydrolase | Deoxycytidine 5'-triphosphate (dCTP) + Water + Hydron → Ammonia + 2'-Deoxyuridine 5'-triphosphate (dUTP) | cytoplasm | 3.5.4.13 | TTC1864 | -
R160: dUTP nucleotidohydrolase | Water + 2'-Deoxyuridine 5'-triphosphate (dUTP) → Diphosphate + Hydron + Deoxyuridine 5'-phosphate (dUMP) | cytoplasm | 3.6.1.19 | TTC1290 or TTC1583 | -
R163: orotidine-5'-phosphate carboxy-lyase (UMP-forming) | Hydron + Orotidine 5'-phosphate → Carbon dioxide + Uridine 5'-monophosphate (UMP) | cytoplasm | 4.1.1.23 | TTC1381 | -
R180: Uridine 5'-monophosphate phosphohydrolase | Water + Uridine 5'-monophosphate (UMP) → Orthophosphate + Uridine | cytoplasm | 3.1.3.5 | TTC0964 or TTC1625 or TT_P0028 | -
R173: UTP:uridine 5'-phosphotransferase | Uridine 5'-triphosphate (UTP) + Uridine → Uridine 5'-monophosphate (UMP) + Uridine 5'-diphosphate (UDP) | cytoplasm | 2.7.1.48 | TTC0210 | -
R162: 2'-Deoxyuridine 5'-diphosphate:oxidized-thioredoxin 2'-oxidoreductase | Reduced thioredoxin + Uridine 5'-diphosphate (UDP) → Water + Oxidized thioredoxin + 2'-Deoxyuridine 5'-diphosphate (dUDP) | cytoplasm | 1.17.4.1 | TTC1930 and TT_P0161 and TT_P0162 | -
R644: nucleoside-diphosphatase | Water + Uridine 5'-diphosphate (UDP) → Orthophosphate + Hydron + Uridine 5'-monophosphate (UMP) | cytoplasm | 3.6.1.6 | - | -
R184: Cytidine aminohydrolase | Water + Hydron + Cytidine ⇌ Ammonia + Uridine | cytoplasm | 3.5.4.5 | TTC0383 | -
R174: GTP:uridine 5'-phosphotransferase | Guanosine 5'-triphosphate (GTP) + Uridine → Hydron + Guanosine 5'-diphosphate (GDP) + Uridine 5'-monophosphate (UMP) | cytoplasm | 2.7.1.48 | TTC0210 | -
R107: ATP:GDP phosphotransferase | Adenosine 5'-triphosphate (ATP) + Guanosine 5'-diphosphate (GDP) → Guanosine 5'-triphosphate (GTP) + Adenosine 5'-diphosphate (ADP) | cytoplasm | 2.7.4.6 | TTC1798 | -
R104: P1,P4-bis(5'-guanosyl)-tetraphosphate guanylylhydrolase | Guanosine 5'-triphosphate (GTP) + Guanosine 5'-phosphate (GMP) → Water + 2 Hydron + P1,P4-Bis(5'-guanosyl) tetraphosphate (GppppG) | cytoplasm | 3.6.1.17 | TTC1519 or TTC1859 | -
R185: Deoxycytidine aminohydrolase | Water + Hydron + 2'-Deoxycytidine → Ammonia + Deoxyuridine | cytoplasm | 3.5.4.5 | TTC0383 | -
R187: deoxyuridine:orthophosphate 2-deoxy-D-ribosyltransferase | Orthophosphate + Deoxyuridine → 2-Deoxy-D-ribose 1-phosphate + Uracil | cytoplasm | 2.4.2.1, 2.4.2.4 | (TTC0194 or TTC1070) or TTC1412 | -
R183: UMP:diphosphate phospho-alpha-D-ribosyltransferase | Diphosphate + Uridine 5'-monophosphate (UMP) ⇌ 5-Phospho-alpha-D-ribose 1-diphosphate + Uracil | cytoplasm | 2.4.2.9 | TTC0428 or TTC0946 | -
R088: 5-phosphoribosylamine:diphosphate phospho-alpha-D-ribosyltransferase (glutamate- amidating) | L-Glutamine + Water + 5-Phospho-alpha-D-ribose 1-diphosphate → L-Glutamate + Diphosphate + 5-Phosphoribosylamine | cytoplasm | 2.4.2.14 | TTC1156 | -
R089: 5-Phospho-D-ribosylamine:glycine ligase (ADP-forming) | Glycine + Adenosine 5'-triphosphate (ATP) + 5-Phosphoribosylamine → Adenosine 5'-diphosphate (ADP) + Orthophosphate + Hydron + 5'-Phosphoribosylglycinamide (GAR) | cytoplasm | 6.3.4.13 | TTC0460 | -
R587: phosphoribosylglycinamide formyltransferase | 5'-Phosphoribosylglycinamide (GAR) + 10-Formyltetrahydrofolate ⇌ Hydron + 5'-Phosphoribosyl-N-formylglycinamide (FGAR) + 5,6,7,8-Tetrahydrofolate | cytoplasm | 2.1.2.2 | TTC0459 | - Closed in the default model.
R090: 5'-Phosphoribosylformylglycinamide:L-glutamine amido-ligase (ADP-forming) | L-Glutamine + Adenosine 5'-triphosphate (ATP) + Water + 5'-Phosphoribosyl-N-formylglycinamide (FGAR) → L-Glutamate + Adenosine 5'-diphosphate (ADP) + Orthophosphate + Hydron + 2-(Formamido)-N1-(5'-phosphoribosyl)acetamidine | cytoplasm | 6.3.5.3 | TTC1152 or TTC1153 or TTC1155 or TTC1383 | -
R091: 2-(Formamido)-N1-(5-phosphoribosyl)acetamidine cyclo-ligase (ADP-forming) | Adenosine 5'-triphosphate (ATP) + 2-(Formamido)-N1-(5'-phosphoribosyl)acetamidine → Adenosine 5'-diphosphate (ADP) + Orthophosphate + 2 Hydron + Aminoimidazole ribotide (AIR) | cytoplasm | 6.3.3.1 | TTC1619 | -
R092: 5-amino-1-(5-phospho-D-ribosyl)imidazole:carbon-dioxide ligase (ADP-forming) | Adenosine 5'-triphosphate (ATP) + Aminoimidazole ribotide (AIR) + Bicarbonate → Adenosine 5'-diphosphate (ADP) + Orthophosphate + Hydron + 5-Carboxyamino-1-(5-phospho-D-ribosyl)imidazole | cytoplasm | 6.3.4.18 | TTC0137 | -
R093: 5-carboxyamino-1-(5-phospho-D-ribosyl)imidazole carboxymutase | 5-Carboxyamino-1-(5-phospho-D-ribosyl)imidazole ⇌ 1-(5-Phospho-D-ribosyl)-5-amino-4-imidazolecarboxylate | cytoplasm | 5.4.99.18 | TTC0138 | -
R189: dihydropyrimidine dehydrogenase | Hydron + Reduced nicotinamide adenine dinucleotide phosphate (NADPH) + Thymine → Nicotinamide adenine dinucleotide phosphate (NADP) + 5,6-dihydrothymine | cytoplasm | 1.3.1.2 | - | -
R190: dihydropyrimidinase | Water + 5,6-dihydrothymine → Hydron + 3-Ureidoisobutyrate | cytoplasm | 3.5.2.2 | TTC0426 | -
R602: cobalamin [5'-phosphate] synthase | Hydron + N1-(5-Phospho-alpha-D-ribosyl)-5,6-dimethylbenzimidazole + Adenosine-GDP-cobinamide → Guanosine 5'-phosphate (GMP) + Cobamide coenzyme | cytoplasm | 2.7.8.26 | TT_P0004 | -
R117: Guanosine 5'-monophosphate phosphohydrolase | Water + Guanosine 5'-phosphate (GMP) → Orthophosphate + Guanosine | cytoplasm | 3.1.3.5 | TTC0964 or TTC1625 or TT_P0028 | -
R118: guanosine:phosphate alpha-D-ribosyltransferase | Orthophosphate + Guanosine ⇌ D-Ribose 1-phosphate + Guanine | cytoplasm | 2.4.2.1 | TTC0194 or TTC1070 | -
R114: Deoxyguanosine:orthophosphate ribosyltransferase | Orthophosphate + Deoxyguanosine ⇌ 2-Deoxy-D-ribose 1-phosphate + Guanine | cytoplasm | 2.4.2.1, 2.4.2.4 | (TTC0194 or TTC1070) or TTC1412 | -
R119: GMP:diphosphate 5-phospho-alpha-D-ribosyltransferase | 5-Phospho-alpha-D-ribose 1-diphosphate + Guanine ⇌ Diphosphate + Guanosine 5'-phosphate (GMP) | cytoplasm | 2.4.2.7, 2.4.2.8 | (TTC1249 or TTC1250) or TTC1766 | -
R188: thymidine:phosphate deoxy-alpha-D-ribosyltransferase | Orthophosphate + Thymidine ⇌ 2-Deoxy-D-ribose 1-phosphate + Thymine | cytoplasm | 2.4.2.4 | TTC1412 | -
R127: Xanthosine:orthophosphate ribosyltransferase | Orthophosphate + Xanthosine ⇌ D-Ribose 1-phosphate + Xanthine | cytoplasm | 2.4.2.1 | TTC0194 or TTC1070 | -
R131: inosine:phosphate alpha-D-ribosyltransferase | Orthophosphate + Inosine ⇌ D-Ribose 1-phosphate + Hypoxanthine | cytoplasm | 2.4.2.1 | TTC0194 or TTC1070 | -
R129: IMP:diphosphate phospho-D-ribosyltransferase | 5-Phospho-alpha-D-ribose 1-diphosphate + Hypoxanthine ⇌ Diphosphate + Inosine monophosphate (IMP) | cytoplasm | 2.4.2.8 | TTC1766 | -
R098: IMP 1,2-hydrolase (decyclizing) | Water + Inosine monophosphate (IMP) ⇌ 1-(5'-Phosphoribosyl)-5-formamido-4-imidazolecarboxamide (FAICAR) | cytoplasm | 3.5.4.10 | TTC0561 | -
R097: 10-Formyltetrahydrofolate:5'-phosphoribosyl-5-amino-4-imidazolecarboxamide formyltransferase | 1-(5'-Phosphoribosyl)-5-amino-4-imidazolecarboxamide + 10-Formyltetrahydrofolate ⇌ 5,6,7,8-Tetrahydrofolate + 1-(5'-Phosphoribosyl)-5-formamido-4-imidazolecarboxamide (FAICAR) | cytoplasm | 2.1.2.3 | TTC0561 | -
R128: IMP:NAD+ oxidoreductase | Water + Nicotinamide adenine dinucleotide (NAD) + Inosine monophosphate (IMP) → Hydron + Nicotinamide adenine dinucleotide (NADH) + Xanthosine 5'-phosphate (XMP) | cytoplasm | 1.1.1.205 | TTC0064 or TTC1634 | -
R607: GTPase | Guanosine 5'-triphosphate (GTP) + Water ⇌ Orthophosphate + Hydron + Guanosine 5'-diphosphate (GDP) | cytoplasm | 3.6.5.- | TTC1158 | -
R112: 2'-Deoxyguanosine 5'-diphosphate:oxidized-thioredoxin 2'- oxidoreductase | Guanosine 5'-diphosphate (GDP) + Reduced thioredoxin → Water + 2'-Deoxyguanosine 5'-diphosphate (dGDP) + Oxidized thioredoxin | cytoplasm | 1.17.4.1 | TTC1930 and TT_P0161 and TT_P0162 | -
R109: dGTP:pyruvate 2-O-phosphotransferase | Phosphoenolpyruvate + 2'-Deoxyguanosine 5'-diphosphate (dGDP) → 2'-Deoxyguanosine 5'-triphosphate (dGTP) + Pyruvate | cytoplasm | 2.7.1.40 | TTC1611 | -
R105: dGTP triphosphohydrolase | 2'-Deoxyguanosine 5'-triphosphate (dGTP) + Water → Deoxyguanosine + Triphosphate | cytoplasm | 3.1.5.1 | TTC0044 | -
R110: 2'-Deoxyguanosine 5'-triphosphate diphosphohydrolase | 2'-Deoxyguanosine 5'-triphosphate (dGTP) + Water → Diphosphate + Hydron + Deoxyguanosine monophosphate | cytoplasm | 3.6.1.19 | TTC1290 or TTC1583 | -
R111: 2'-Deoxyguanosine 5'-monophosphate phosphohydrolase | Water + Deoxyguanosine monophosphate → Orthophosphate + Deoxyguanosine | cytoplasm | 3.1.3.5 | TTC0964 or TTC1625 or TT_P0028 | -
R176: dGTP:uridine 5'-phosphotransferase | 2'-Deoxyguanosine 5'-triphosphate (dGTP) + Uridine → 2'-Deoxyguanosine 5'-diphosphate (dGDP) + Uridine 5'-monophosphate (UMP) | cytoplasm | 2.7.1.48 | TTC0210 | - Closed in the default model.
R120: Xanthosine-5'-phosphate:ammonia ligase (AMP-forming) | Adenosine 5'-triphosphate (ATP) + Xanthosine 5'-phosphate (XMP) + Ammonia → Diphosphate + 2 Hydron + Adenosine 5'-monophosphate (AMP) + Guanosine 5'-phosphate (GMP) | cytoplasm | 6.3.5.2 | TTC1187 | -
R125: Xanthosine 5'-phosphate phosphohydrolase | Water + Xanthosine 5'-phosphate (XMP) → Orthophosphate + Xanthosine | cytoplasm | 3.1.3.5 | TTC0964 or TTC1625 or TT_P0028 | -
R603: GMP synthase | L-Glutamine + Adenosine 5'-triphosphate (ATP) + Water + Xanthosine 5'-phosphate (XMP) → L-Glutamate + Diphosphate + 2 Hydron + Adenosine 5'-monophosphate (AMP) + Guanosine 5'-phosphate (GMP) | cytoplasm | 6.3.5.2 | TTC0355 or TTC1187 | -
R604 | L-Glutamine + Adenosine 5'-triphosphate (ATP) + Water + Xanthosine 5'-phosphate (XMP) → L-Glutamate + L-Asparagine + Diphosphate + Hydron + Adenosine 5'-monophosphate (AMP) | cytoplasm | - | - | -
R130: Inosine 5'-monophosphate phosphohydrolase | Water + Inosine monophosphate (IMP) → Orthophosphate + Inosine | cytoplasm | 3.1.3.5 | TTC0964 or TTC1625 or TT_P0028 | -
R132: IMP:L-aspartate ligase (GDP-forming) | L-Aspartate + Guanosine 5'-triphosphate (GTP) + Inosine monophosphate (IMP) → Orthophosphate + 2 Hydron + Guanosine 5'-diphosphate (GDP) + Adenylosuccinate | cytoplasm | 6.3.4.4 | TTC1764 | -
R133: N6-(1,2-dicarboxyethyl)AMP AMP-lyase (fumarate-forming) | Adenylosuccinate → Adenosine 5'-monophosphate (AMP) + Fumarate | cytoplasm | 4.3.2.2 | TTC1149 | -
R095: 1-(5'-Phosphoribosyl)-5-amino-4-(N-succinocarboxamide)-imidazole AMP-lyase | 1-(5'-Phosphoribosyl)-5-amino-4-(N-succinocarboxamide)-imidazole (SAICAR) ⇌ Fumarate + 1-(5'-Phosphoribosyl)-5-amino-4-imidazolecarboxamide | cytoplasm | 4.3.2.2 | TTC1149 | -
R096: 1-(5'-Phosphoribosyl)-5-amino-4-imidazolecarboxamide:pyrophosphate phosphoribosyltransferase | Diphosphate + 1-(5'-Phosphoribosyl)-5-amino-4-imidazolecarboxamide ⇌ 5-Phospho-alpha-D-ribose 1-diphosphate + 5-Amino-4-imidazolecarboxyamide | cytoplasm | 2.4.2.7 | TTC1249 or TTC1250 | -
R126: XMP:pyrophosphate phosphoribosyltransferase | 5-Phospho-alpha-D-ribose 1-diphosphate + Xanthine → Diphosphate + Xanthosine 5'-phosphate (XMP) | cytoplasm | 2.4.2.22, 2.4.2.8 | TTC1766 | -
R152: Orotidine-5'-phosphate:diphosphate phospho-alpha-D-ribosyl-transferase | Diphosphate + Orotidine 5'-phosphate ⇌ 5-Phospho-alpha-D-ribose 1-diphosphate + Orotate | cytoplasm | 2.4.2.10 | TTC1380 | -
R191: 3-Ureidoisobutyrate amidohydrolase | Water + 3-Ureidoisobutyrate → Carbon dioxide + Ammonia + 3-Aminoisobutanoate | cytoplasm | 3.5.1.6 | TTC1539 | -
R608: phosphoribosylaminoimidazole carboxylase | Carbon dioxide + Aminoimidazole ribotide (AIR) → 2 Hydron + 1-(5-Phospho-D-ribosyl)-5-amino-4-imidazolecarboxylate | cytoplasm | 4.1.1.21 | TTC0137 and TTC0138 | -
R115: GTP diphosphohydrolase (diphosphate-forming) | Guanosine 5'-triphosphate (GTP) + Water → Diphosphate + Hydron + Guanosine 5'-phosphate (GMP) | cytoplasm | 3.6.1.19 | TTC1290 or TTC1583 | -
R171: GTP:cytidine 5'-phosphotransferase | Guanosine 5'-triphosphate (GTP) + Cytidine → Hydron + Guanosine 5'-diphosphate (GDP) + Cytidine-5'-monophosphate (CMP) | cytoplasm | 2.7.1.48 | TTC0210 | -
R172: guanosine nucleotides de novo biosynthesis | Guanosine 5'-triphosphate (GTP) + Flavin mononucleotide (FMN) → 2'-Deoxyguanosine 5'-triphosphate (dGTP) + Water + Reduced FMN (FMNH2) | cytoplasm | - | - | -
R605: GTP cyclohydrolase I | Guanosine 5'-triphosphate (GTP) + Water → Hydron + Formate + 2-Amino-4-hydroxy-6-(erythro-1,2,3- trihydroxypropyl)dihydropteridine triphosphate | cytoplasm | 3.5.4.16 | TTC1517 | -
R175: ITP:uridine 5'-phosphotransferase | Inosine 5'-triphosphate (ITP) + Uridine → Inosine 5'-diphosphate (IDP) + Uridine 5'-monophosphate (UMP) | cytoplasm | 2.7.1.48 | TTC0210 | -
R177: dTTP:uridine 5'-phosphotransferase | Deoxythymidine triphosphate + Uridine → Uridine 5'-monophosphate (UMP) + Deoxythymidine 5'-diphosphate (dTDP) | cytoplasm | 2.7.1.48 | TTC0210 | -
R178: dCTP:uridine 5'-phosphotransferase | Deoxycytidine 5'-triphosphate (dCTP) + Uridine → Uridine 5'-monophosphate (UMP) + 2'-Deoxycytidine diphosphate (dCDP) | cytoplasm | 2.7.1.48 | TTC0210 | -
R179: dUTP:uridine 5'-phosphotransferase | 2'-Deoxyuridine 5'-triphosphate (dUTP) + Uridine → Uridine 5'-monophosphate (UMP) + 2'-Deoxyuridine 5'-diphosphate (dUDP) | cytoplasm | 2.7.1.48 | TTC0210 | -
R637: uridine nucleosidase | Water + Uridine → D-Ribose + Uracil | cytoplasm | 3.2.2.3 | - | -
R638: uridine phosphorylase | Orthophosphate + Uridine → D-Ribose 1-phosphate + Uracil | cytoplasm | 2.4.2.3 | TTC1070 | -
R186: 5,10-methylenetetrahydrofolate,NADPH:dUMP C-methyltransferase | Reduced nicotinamide adenine dinucleotide phosphate (NADPH) + Deoxyuridine 5'-phosphate (dUMP) + 5,10-Methylenetetrahydrofolate → Nicotinamide adenine dinucleotide phosphate (NADP) + 5,6,7,8-Tetrahydrofolate + Thymidine 5'-phosphat (Dtmp) | cytoplasm | 2.1.1.148 | TTC0731 | -
R181: Thymidylate 5'-phosphohydrolase | Water + Thymidine 5'-phosphat (Dtmp) → Orthophosphate + Thymidine | cytoplasm | 3.1.3.5 | TTC0964 or TTC1625 or TT_P0028 | -
R616: thymidine kinase | Adenosine 5'-triphosphate (ATP) + Thymidine → Adenosine 5'-diphosphate (ADP) + Hydron + Thymidine 5'-phosphat (Dtmp) | cytoplasm | 2.7.1.21 | - | -
R636: thymidylate synthase | Deoxyuridine 5'-phosphate (dUMP) + 5,10-Methylenetetrahydrofolate ⇌ Thymidine 5'-phosphat (Dtmp) + Dihydrofolate | cytoplasm | 2.1.1.45 | - | -
R161: 2'-Deoxycytidine diphosphate:oxidized-thioredoxin 2'-oxidoreductase | Reduced thioredoxin + Cytidine 5'-diphosphate (CDP) → Water + Oxidized thioredoxin + 2'-Deoxycytidine diphosphate (dCDP) | cytoplasm | 1.17.4.1 | TTC1930 and TT_P0161 and TT_P0162 | -
R647: nucleoside-diphosphatase | Water + Cytidine 5'-diphosphate (CDP) → Orthophosphate + Hydron + Cytidine-5'-monophosphate (CMP) | cytoplasm | 3.6.1.6 | - | -
R147: CTP aminohydrolase | Cytidine 5'-triphosphate (CTP) + Water → Uridine 5'-triphosphate (UTP) + Ammonia | cytoplasm | 3.5.4.13 | TTC1864 | -
R149: UTP:ammonia ligase (ADP-forming) | L-Glutamine + Uridine 5'-triphosphate (UTP) + Adenosine 5'-triphosphate (ATP) + Water → L-Glutamate + Cytidine 5'-triphosphate (CTP) + Adenosine 5'-diphosphate (ADP) + Orthophosphate + 2 Hydron | cytoplasm | 6.3.4.2 | TTC1102 | -
R645: apyrase | Cytidine 5'-triphosphate (CTP) + 2 Water → 2 Orthophosphate + 2 Hydron + Cytidine-5'-monophosphate (CMP) | cytoplasm | 3.6.1.5 | - | -
R646: putative deoxyribonucleotide triphosphate pyrophosphatase | Cytidine 5'-triphosphate (CTP) + Water → Orthophosphate + Hydron + Cytidine 5'-diphosphate (CDP) | cytoplasm | 3.6.1.15 | TTC1290 | -
R150 | L-Glutamine + Uridine 5'-triphosphate (UTP) + Adenosine 5'-triphosphate (ATP) + Water → L-Glutamate + Diphosphate + 2 Hydron + Adenosine 5'-monophosphate (AMP) + Guanosine 5'-phosphate (GMP) | cytoplasm | - | - | -
R159: Uridine triphosphate pyrophosphohydrolase | Uridine 5'-triphosphate (UTP) + 2 Water → 2 Orthophosphate + 2 Hydron + Uridine 5'-monophosphate (UMP) | cytoplasm | 3.6.1.19 | TTC1290 or TTC1583 | -
R643: putative deoxyribonucleotide triphosphate pyrophosphatase | Uridine 5'-triphosphate (UTP) + Water → Orthophosphate + Hydron + Uridine 5'-diphosphate (UDP) | cytoplasm | 3.6.1.15 | TTC1290 | -
R122: Inosine 5'-triphosphate pyrophosphohydrolase | Water + Inosine 5'-triphosphate (ITP) → Diphosphate + Hydron + Inosine monophosphate (IMP) | cytoplasm | 3.6.1.19 | TTC1290 or TTC1583 | -
R102: 2'-Deoxyinosine-5'-triphosphate pyrophosphohydrolase | Water + 2'-Deoxyinosine-5'-triphosphate (dITP) → Diphosphate + Hydron + 2'-Deoxyinosine 5'-phosphate (dIMP) | cytoplasm | 3.6.1.19 | TTC1290 or TTC1583 | -
R099: P1,P4-bis(5'-adenosyl)-tetraphosphate adenylohydrolase | Water + P1,P4-Bis(5'-adenosyl) tetraphosphate (AppppA) → Adenosine 5'-triphosphate (ATP) + Adenosine 5'-monophosphate (AMP) | cytoplasm | 3.6.1.17 | TTC1519 or TTC1859 | -
R086: ATP phosphohydrolase | Adenosine 5'-triphosphate (ATP) + Water → Adenosine 5'-diphosphate (ADP) + Orthophosphate + Hydron | cytoplasm | 3.6.3.14 | TT_P0081 or TT_P0211 or TTC1823 or TTC1844 or TTC1290 | -
R145: hydrogen-carbonate:L-glutamine amido-ligase (ADP-forming, carbamate-phosphorylating) | L-Glutamine + 2 Adenosine 5'-triphosphate (ATP) + Water + Bicarbonate → L-Glutamate + 2 Adenosine 5'-diphosphate (ADP) + Orthophosphate + 2 Hydron + Carbamoyl phosphate | cytoplasm | 6.3.5.5 | TTC0247 and TTC1706 | -
R144: carbamoyl-phosphate:L-aspartate carbamoyltransferase | L-Aspartate + Carbamoyl phosphate → Orthophosphate + Hydron + N-Carbamoyl-L-aspartate | cytoplasm | 2.1.3.2 | TTC0427 | -
R170: ATP:cytidine 5'-phosphotransferase | Adenosine 5'-triphosphate (ATP) + Cytidine → Adenosine 5'-diphosphate (ADP) + Hydron + Cytidine-5'-monophosphate (CMP) | cytoplasm | 2.7.1.48 | TTC0210 | -
R103: guanosine 3'-diphosphate 5'-triphosphate 5'-phosphohydrolase | Water + Guanosine 3'-diphosphate 5'-triphosphate → Orthophosphate + Hydron + Guanosine 3'-diphosphate 5'-diphosphate | cytoplasm | 3.6.1.40 | TTC0636 | -
R106: guanosine-3',5'-bis(diphosphate) 3'-diphosphohydrolase | Water + Guanosine 3'-diphosphate 5'-diphosphate → Diphosphate + Guanosine 5'-diphosphate (GDP) | cytoplasm | 3.1.7.2 | TTC1355 | -
R121: P1,P4-Bis(5'-nucleosyl)-tetraphosphate nucleotidohydrolase | Water + P1,P4-Bis(5'-xanthosyl) tetraphosphate (XppppX) → Xanthosine 5'-phosphate (XMP) + XTP | cytoplasm | 3.6.1.17 | TTC1519 or TTC1859 | -
R124: XTP pyrophosphohydrolase | Water + XTP → Diphosphate + Hydron + Xanthosine 5'-phosphate (XMP) | cytoplasm | 3.6.1.19 | TTC1290 or TTC1583 | -
R136: Deoxyinosine:orthophosphate ribosyltransferase | Orthophosphate + zeta-Carotene → 2-Deoxy-D-ribose 1-phosphate + Hypoxanthine | cytoplasm | 2.4.2.1, 2.4.2.4 | (TTC0194 or TTC1070) or TTC1412 | -
R143: 2'-Deoxyadenosine 5'-monophosphate phosphohydrolase | Water + Deoxyadenosine monophosphate (dAMP) ⇌ Orthophosphate + Deoxyadenosine | cytoplasm | 3.1.3.5 | TTC0964 or TTC1625 or TT_P0028 | -
R153: P1,P4-bis(5'-uridyl)-tetraphosphate uridylohydrolase | Water + P1,P4-Bis(5'-uridyl) tetraphosphate (UppppU) → Uridine 5'-triphosphate (UTP) + Uridine 5'-monophosphate (UMP) | cytoplasm | 3.6.1.17 | TTC1519 or TTC1859 | -
R182: 2'-Deoxycytidine 5'-monophosphate phosphohydrolase | Water + Deoxycytidine monophosphate → Orthophosphate + 2'-Deoxycytidine | cytoplasm | 3.1.3.5 | TTC0964 or TTC1625 or TT_P0028 | -
R622: dihydroorotate dehydrogenase (quinone) | Ubiquinone + (S)-Dihydroorotate → Ubiquinol + Orotate | cytoplasm | 1.3.5.2 | TTC0616 | -

Genes: TT_P0081, TT_P0211, TTC1823, TTC1844, TTC1290, TTC0160, TTC0511, TTC1156, TTC0460, TTC1152, TTC1153, TTC1155, TTC1383, TTC1619, TTC0137, TTC0138, TTC1151, TTC1149, TTC1249, TTC1250, TTC0561, TTC1519, TTC1859, TTC0307, TTC1798, TTC1583, TTC0636, TTC0044, TTC1355, TTC1611, TTC0964, TTC1625, TT_P0028, TTC1930, TT_P0161, TT_P0162, TTC1197, TTC0194, TTC1070, TTC1412, TTC1766, TTC1187, TTC0064, TTC1634, TTC1764, TTC1307, TTC0427, TTC0247, TTC1706, TTC0426, TTC1864, TTC1102, TTC1380, TTC1381, TTC0089, TTC0507, TTC1243, TTC0210, TTC0428, TTC0946, TTC0383, TTC0731, TTC1539, TTC0459, TT_P0004, TTC0355, TTC1517, TTC1158, TTC0616